One subsystem of Lactobacillus casei Lpc-37 (Tjmoutinho/Lactobacillus), a genome-scale metabolic model of Lacticaseibacillus casei: 3 reactions and 3 genes.
The model file names no subsystems; reactions are grouped by the subsystem or pathway that their identifiers have in BiGG, VMH, KEGG or MetaCyc, so a group may be only a fragment of its pathway.

reaction | equation | compartment | EC | gene rule | PMID
galactarate hydro-lyase (5-dehydro-4-deoxy-D-glucarate-forming) | D-Mucic acid -> H2O + 5-Dehydro-4-deoxy-D-glucarate | cytosol | 4.2.1.42 | 1051656_._3_._peg_._1712 | -
L-ascorbate 6-phosphate lactonase | H2O + L-Ascorbate 6-phosphate -> 3-keto-L-gulonate-6-phosphate | cytosol | 3.1.1.- | 1051656_._3_._peg_._1689 | -
rxn07493 | Phosphate + H+ + GDP-L-galactose <-> GDP + L-Galactose 1-phosphate | cytosol | 2.7.7.-, 2.7.7.69 | 1051656_._3_._peg_._2934 | -

Subsystem: Ascorbate and aldarate metabolism